# Cardiolipin Biosynthesis CL(10:0/12:0/i-16:0/i-22:0) (SMP0176882, PW178574)

Organism: Homo sapiens
Category: Metabolic

## Summary
Cardiolipin (CL) is an important component of the inner mitochondrial membrane where it constitutes about 20% of the total lipid composition. It is essential for the optimal function of numerous enzymes that are involved in mitochondrial energy metabolism (Wikipedia). Cardiolipin biosynthesis occurs mainly in the mitochondria, but there also exists an alternative synthesis route for CDP-diacylglycerol that takes place in the endoplasmic reticulum. This second route may supplement this pathway. All membrane-localized enzymes are coloured dark green in the image. First, dihydroxyacetone phosphate (or glycerone phosphate) from glycolysis is used by the cytosolic enzyme glycerol-3-phosphate dehydrogenase [NAD(+)] to synthesize sn-glycerol 3-phosphate. Second, the mitochondrial outer membrane enzyme glycerol-3-phosphate acyltransferase esterifies an acyl-group to the sn-1 position of sn-glycerol 3-phosphate to form 1-acyl-sn-glycerol 3-phosphate (lysophosphatidic acid or LPA). Third, the enzyme 1-acyl-sn-glycerol-3-phosphate acyltransferase converts LPA into phosphatidic acid (PA or 1,2-diacyl-sn-glycerol 3-phosphate) by esterifying an acyl-group to the sn-2 position of the glycerol backbone. PA is then transferred to the inner mitochondrial membrane to continue cardiolipin synthesis. Fourth, magnesium-dependent phosphatidate cytidylyltransferase catalyzes the conversion of PA into CDP-diacylglycerol. Fifth, CDP-diacylglycerol--glycerol-3-phosphate 3-phosphatidyltransferase synthesizes phosphatidylglycerophosphate (PGP). Sixth, phosphatidylglycerophosphatase and protein-tyrosine phosphatase dephosphorylates PGP to form phosphatidylglycerol (PG). Last, cardiolipin synthase catalyzes the synthesis of cardiolipin by transferring a phosphatidyl group from a second CDP-diacylglycerol to PG. It requires a divalent metal cation cofactor.

## Proteins
Glycerol-3-phosphate dehydrogenase [NAD(+)], cytoplasmic (GPD1, P21695); 1-Acyl-sn-glycerol-3-phosphate acyltransferase epsilon (AGPAT5, Q9NUQ2); Phosphatidate cytidylyltransferase 2 (CDS2, O95674); CDP-diacylglycerol--glycerol-3-phosphate 3-phosphatidyltransferase, mitochondrial (PGS1, Q32NB8); Phosphatidylglycerophosphatase and protein-tyrosine phosphatase 1 (PTPMT1, Q8WUK0); Cardiolipin synthase (CRLS1, Q9UJA2); Glycerol-3-phosphate acyltransferase

## Genes in the diagram
GPAM

## Metabolites
CDP-DG(10:0/12:0); CDP-DG(i-16:0/i-22:0); Coenzyme A; Cytidine monophosphate; Cytidine triphosphate; Decanoyl-CoA; Dihydroxyacetone phosphate; Glycerol 3-phosphate; Hydrogen Ion; Lauroyl-CoA; LysoPA(10:0/0:0); NAD; NADH; PA(10:0/12:0); PG(16:0/16:0); PGP(10:0/12:0); Phosphate; Pyrophosphate; Water

## Reactions among these elements
1. Dihydroxyacetone phosphate + NADH => Glycerol 3-phosphate + NAD; enzyme: Glycerol-3-phosphate dehydrogenase [NAD(+)], cytoplasmic (GPD1)
2. Decanoyl-CoA + Glycerol 3-phosphate => Coenzyme A + LysoPA(10:0/0:0); enzyme: Glycerol-3-phosphate acyltransferase (GPAM), glycerol-3-phosphate acyltransferase
3. LysoPA(10:0/0:0) + Lauroyl-CoA => Coenzyme A + PA(10:0/12:0); enzyme: 1-Acyl-sn-glycerol-3-phosphate acyltransferase epsilon

## References
PMID 16678169, PMID 21173190, PMID 22409430, PMID 18238778, PMID 16460752, PMID 24549054, PMID 7772607, PMID 14702039, PMID 17974005